One subsystem of BiGGr 562_48216, a genome-scale metabolic model of Escherichia coli (genome 562.48216): 5 reactions and 7 genes.
The model file names no subsystems; reactions are grouped by the subsystem or pathway that their identifiers have in BiGG, VMH, KEGG or MetaCyc, so a group may be only a fragment of its pathway.

reaction | equation | compartment | EC | gene rule | PMID
riboflavin synthase | 5-amino-6-(D-ribitylamino)uracil + (2S)-2-hydroxy-3-oxobutyl phosphate(2-) → 6,7-dimethyl-8-(1-D-ribityl)lumazine + 2 water + hydrogenphosphate | cytosol | - | DMHIMHME_03561 | -
pyridoxal kinase | ATP(4-) + pyridoxal → ADP(3-) + hydron + pyridoxal 5'-phosphate(2-) | cytosol | - | DMHIMHME_01365 or DMHIMHME_02222 | -
superoxide dismutase | 2 hydron + 2 superoxide → hydrogen peroxide + dioxygen | cytosol | - | DMHIMHME_04576 or DMHIMHME_02203 | -
hydroxyethylthiazole kinase | 5-(2-hydroxyethyl)-4-methylthiazole + ATP(4-) → 4-methyl-5-(2-phosphonatooxyethyl)thiazole(2-) + ADP(3-) + hydron | cytosol | - | DMHIMHME_01668 | -
phosphopantothenate-cysteine ligase | (R)-4'-phosphonatopantothenate(3-) + CTP(4-) + L-cysteine zwitterion → N-[(R)-4-phosphonatopantothenoyl]-L-cysteinate(3-) + cytidine 5'-monophosphate(2-) + hydron + diphosphate(3-) | cytosol | - | DMHIMHME_00071 | -

Genes: DMHIMHME_03561, DMHIMHME_01365, DMHIMHME_02222, DMHIMHME_01668, DMHIMHME_00071, DMHIMHME_04576, DMHIMHME_02203

Subsystem: Cofactor and Prosthetic Group Metabolism